De Novo Triacylglycerol Biosynthesis TG(22:0/17:0/8:0) (SMP0104712, PW105753)

Organism: Rattus norvegicus
Category: Metabolic

Summary
A triglyceride (TG, triacylglycerol, TAG, or triacylglyceride) is an ester derived from glycerol and three fatty acids. Triglycerides are the main constituents of body fat in humans and other animals, as well as vegetable fat. They are also present in the blood to enable the bidirectional transference of adipose fat and blood glucose from the liver, and are a major component of human skin oils (Wikipedia). De novo biosynthesis of triglycerides is also known as the phosphatidic acid pathway, and it is mainly associated with the liver and adipose tissue. All membrane-localized enzymes are coloured dark green in the image. First, dihydroxyacetone phosphate (or glycerone phosphate) from glycolysis is used by the cytosolic enzyme glycerol-3-phosphate dehydrogenase [NAD(+)] to synthesize sn-glycerol 3-phosphate. Second, the mitochondrial outer membrane enzyme glycerol-3-phosphate acyltransferase esterifies an acyl-group to the sn-1 position of sn-glycerol 3-phosphate to form 1-acyl-sn-glycerol 3-phosphate (lysophosphatidic acid or LPA). The next three steps are localized to the endoplasmic reticulum membrane. The enzyme 1-acyl-sn-glycerol-3-phosphate acyltransferase converts LPA into phosphatidic acid (1,2-diacyl-sn-glycerol 3-phosphate) by esterifying an acyl-group to the sn-2 position of the glycerol backbone. Next, magnesium-dependent phosphatidate phosphatase catalyzes the conversion of phosphatidic acid into diacylglycerol. Last, the enzyme diacylglycerol O-acyltransferase synthesizes triacylglycerol from diacylglycerol and a fatty acyl-CoA.

Reactions
1. NADH + Dihydroxyacetone phosphate + Hydrogen Ion => NAD + Glycerol 3-phosphate; catalyst: Glycerol-3-phosphate dehydrogenase [NAD(+)], cytoplasmic (Gpd1l)
2. Docosanoyl-CoA + Glycerol 3-phosphate => Coenzyme A + LPA(22:0/0:0); catalyst: Glycerol-3-phosphate acyltransferase 2, mitochondrial (Gpat2)
3. Transport: LPA(22:0/0:0) [Mitochondrial Outer Membrane] => LPA(22:0/0:0) [Endoplasmic Reticulum Membrane]
4. Heptadecanoyl-CoA + LPA(22:0/0:0) => Coenzyme A + PA(22:0/17:0); catalyst: 1-acylglycerol-3-phosphate O-acyltransferase 1
5. Water + PA(22:0/17:0) => Phosphate + DG(22:0/17:0/0:0); catalyst: Lipin 2
6. Octanoyl-CoA + DG(22:0/17:0/0:0) => Coenzyme A + TG(22:0/17:0/8:0); catalyst: Diacylglycerol O-acyltransferase (Dgat1)

Linked pathways
Glycolysis via Dihydroxyacetone phosphate

Proteins
Glycerol-3-phosphate dehydrogenase [NAD(+)] (Gpd1l, D3ZAP9); Glycerol-3-phosphate acyltransferase 2, mitochondrial (Gpat2, D3ZI76); 1-acylglycerol-3-phosphate O-acyltransferase 1; Lipin 2; Diacylglycerol O-acyltransferase 1 (Dgat1, Q9ERM3)

Metabolites
Coenzyme A; DG(22:0/17:0/0:0); Dihydroxyacetone phosphate; Docosanoyl-CoA; Glycerol 3-phosphate; Heptadecanoyl-CoA; Hydrogen Ion; LPA(22:0/0:0); NAD; NADH; Octanoyl-CoA; PA(22:0/17:0); Phosphate; TG(22:0/17:0/8:0); Water